ecoli1 (iGEM-IISERP/Dry-Lab-2021): Unassigned
Organism: Escherichia coli str. K-12 substr. MG1655
26 reactions and 36 genes.

reaction | equation | compartment | EC | gene rule | PMID
HCO3 equilibration reaction | H2O + CO2 <-> H+ + Bicarbonate | cytosol | 4.2.1.1 | can [b0126] or cynT [b0339] | -
Uricase | O2 + 2 H2O + Urate -> Hydrogen peroxide + CO2 + Allantoin | cytosol | 1.7.3.3 | - | -
Cyanide sulfurtransferase | Hydrogen cyanide + Thiosulfate -> Thiocyanate + H+ + Sulfite | cytosol | 2.8.1.1 | glpE [b3425] or ygaP [b2668] or sseA [b2521] | -
Superoxide dismutase | 2 H+ + 2 Superoxide anion -> O2 + Hydrogen peroxide | cytosol | 1.15.1.1 | sodA [b3908] or sodB [b1656] | -
Catalase | 2 Hydrogen peroxide -> O2 + 2 H2O | cytosol | 1.11.1.21, 1.11.1.6 | katE [b1732] or katG [b3942] | -
Superoxide dismutase | 2 H+ + 2 Superoxide anion -> O2 + Hydrogen peroxide | periplasm | 1.15.1.1 | sodC [b1646] | -
Phosphonate hydrogenase (periplasm) | Phosphonate + H2O -> Phosphate + Hydrogen | periplasm | - | phoA [b0383] | -
Choline dehydrogenase | NAD+ + Choline -> H+ + Betaine aldehyde + NADH | cytosol | 1.1.1, 1.1.1.1 | betA [b0311] | -
Betaine-aldehyde dehydrogenase | NAD+ + H2O + Betaine aldehyde -> 2 H+ + Glycine betaine + NADH | cytosol | 1.2.1.8 | betB [b0312] | -
Betaine-aldehyde dehydrogenase | NADP+ + H2O + Betaine aldehyde -> 2 H+ + Glycine betaine + NADPH | cytosol | 1.2.1.8 | betB [b0312] | -
Glutaredoxin reductase | 2 Reduced glutathione + Glutaredoxin (oxidized) -> Glutaredoxin (reduced) + Oxidized glutathione | cytosol | 1.8.4.2 | grxB [b1064] or grxC [b3610] or grxD [b1654] or grxA [b0849] | -
Trans-aconitate methyltransferase | S-Adenosyl-L-methionine + Trans-Aconitate -> S-Adenosyl-L-homocysteine + E-3-carboxy-2-pentenedioate 6-methyl ester | cytosol | 2.1.1.144 | tam [b1519] | -
Selenophosphate synthase | ATP + H2O + Selenide -> Phosphate + AMP + Selenophosphate | cytosol | 2.7.9.3 | selD [b1764] | -
Apolipoprotein N-acyltransferase (phosphatidylethanolamine, periplasm) | Applipoprotein + Phosphatidylethanolamine (dihexadecanoyl, n-C16:0) -> Lipoprotein + 2-Acyl-sn-glycero-3-phosphoethanolamine (n-C16:0) | periplasm | - | lpp [b1677] and lnt [b0657] | -
Apolipoprotein N-acyltransferase (phosphatidylglycerol, periplasm) | Applipoprotein + Phosphatidylglycerol (dihexadecanoyl, n-C16:0) -> Lipoprotein + 2-Acyl-sn-glycero-3-phosphoglycerol (n-C16:0) | periplasm | - | lpp [b1677] and lnt [b0657] | -
Hydrogen peroxide reductase (thioredoxin) | Hydrogen peroxide + Reduced thioredoxin -> Oxidized thioredoxin + 2 H2O | cytosol | 1.11.1.15, 1.11.1.16 | (trxA [b3781] and bcp [b2480]) or btuE [b1710] or (trxC [b2582] and bcp [b2480]) | -
DsbC:glutathione thiotransferase | Protein disulfide isomerase II (oxidized) + 2 Reduced glutathione -> Protein disulfide isomerase II (reduced) + Oxidized glutathione | periplasm | - | dsbC [b2893] | -
DsbG:glutathione thiotransferase | Periplasmic disulfide isomerase/thiol-disulphide oxidase (oxidized) + 2 Reduced glutathione -> Oxidized glutathione + Periplasmic disulfide isomerase/thiol-disulphide oxidase (reduced) | periplasm | - | dsbG [b0604] | -
Aconitate isomerase (spontaneous) | Trans-Aconitate <-> Cis-Aconitate | cytosol | 5.3.3.7 | none (spontaneous) | -
DsbA protein reoxidation reaction (aerobic) | Periplasmic protein disulfide isomerase I (reduced) [periplasm] + Ubiquinone-8 [cytosol] -> Ubiquinol-8 [cytosol] + Periplasmic protein disulfide isomerase I (oxidized) [periplasm] | several | - | dsbB [b1185] and dsbA [b3860] | -
DsbA protein reoxidation reaction (anaerobic) | Periplasmic protein disulfide isomerase I (reduced) [periplasm] + Menaquinone 8 [cytosol] -> Periplasmic protein disulfide isomerase I (oxidized) [periplasm] + Menaquinol 8 [cytosol] | several | - | dsbB [b1185] and dsbA [b3860] | -
DsbD reductase | Fused thiol:disulfide interchange protein (oxidized) + Reduced thioredoxin -> Fused thiol:disulfide interchange protein (reduced) + Oxidized thioredoxin | cytosol | - | (trxC [b2582] and dsbD [b4136]) or (trxA [b3781] and dsbD [b4136]) | -
NADH peroxidase | H+ + Hydrogen peroxide + NADH -> NAD+ + 2 H2O | cytosol | 1.11.1.1 | ahpF [b0606] and ahpC [b0605] | -
Flavodoxin reductase (NADPH) | 2 Flavodoxin semi oxidized + NADPH -> 2 Flavodoxin reduced + H+ + NADP+ | cytosol | - | (fpr [b3924] and fldB [b2895]) or (fpr [b3924] and fldA [b0684]) | -
Tellurite methyltransferase | Tellurite + S-Adenosyl-L-methionine -> S-Adenosyl-L-homocysteine + Methanetelluronate | cytosol | - | tehB [b1430] | -
Glutathione peridoxase | 2 Reduced glutathione + Hydrogen peroxide -> 2 H2O + Oxidized glutathione | cytosol | 1.11.1.9 | btuE [b1710] | -

Genes: can, cynT, betB, glpE, ygaP, sseA, sodA, sodB, katE, katG, sodC, phoA, betA, grxB, grxC, grxD, grxA, tam, selD, lpp, lnt, trxA, bcp, btuE, trxC, dsbC, dsbG, dsbB, dsbA, dsbD, ahpF, ahpC, fpr, fldB, fldA, tehB